One subsystem of Path2Models BMID000000140723, a genome-scale metabolic model of Salmonella dublin (strain CT_02021853): 1 reaction and 4 genes.
The model assigns no subsystems; reactions are grouped by the KEGG pathway of their KEGG reaction, so a group may be only a fragment of its pathway. Arrows are two-way because the pipeline did not curate directions.

- CoA + 3-oxo-3-phenylpropionyl-CoA <-> acetyl-CoA(4-) + benzoyl-CoA in the intracellular. R05506 (EC 2.3.1.-, 2.3.1.16), encoded by SeD_A2743 or SeD_A4368 or MetaCyc_GH9O_576_MONOMER or MetaCyc_GH9O_4928_MONOMER.

Subsystem: Ethylbenzene degradation